One subsystem of AGORA 1.03 Brevibacillus borstelensis AK1, a genome-scale metabolic model of Brevibacillus borstelensis AK1: 8 reactions and 11 genes.

reaction | equation | compartment | EC | gene rule | PMID
N-acetylglutamate synthase | Acetyl-CoA + L-glutamate(1-) -> N-acetyl-L-glutamate(2-) + CoA + H+ | cytosol | 2.3.1.1 | 1300222.3.peg.2965 | -
Acetylornithine deacetylase, reversible | N(2)-acetyl-L-ornithine + H2O <-> acetate + Ornithine | cytosol | - | (g.31926.CDS.947 or g.31926.CDS.3406 or g.31926.CDS.995 or g.31926.CDS.4290) or g.31926.CDS.1672 | -
ornithine carbamoyltransferase | Carbamoyl phosphate + Ornithine <-> L-citrulline + H+ + phosphate | cytosol | 2.1.3.3 | g.31926.CDS.2657 | -
Ornithine Decarboxylase | H+ + Ornithine -> CO2 + Putrescine | cytosol | 4.1.1.17 | g.31926.CDS.886 | -
Spermidine Synthase | S-Adenosylmethioninamine + Putrescine -> 5-Methylthioadenosine + H+ + Spermidine | cytosol | 2.5.1.16 | g.31926.CDS.2600 | -
N-acetyl-g-glutamyl-phosphate reductase | 2-acetamido-5-oxopentanoate + NADP+ + phosphate <-> N-acetyl-L-gamma-glutamyl phosphate(3-) + H+ + NADPH | cytosol | 1.2.1.38 | 1300222.3.peg.2344 | -
Arginase | L-argininium(1+) + H2O -> Ornithine + Urea | cytosol | 3.5.3.1 | g.31926.CDS.4942 | -
L-Glutamate 5-Semialdehyde Dehydratase (Spontaneous) | L-Glutamate 5-semialdehyde -> 1-Pyrroline-5-carboxylate + H2O + H+ | cytosol | - | unknown gene | -

Subsystem: Urea cycle